# Biosynthesis of nucleotide sugars - Alteromonas macleodii ATCC 27126
KEGG pathway amac01250
Organism: Alteromonas macleodii ATCC 27126 (Prokaryotes > Bacteria > other Gammaproteobacteria > Alteromonas)
Projected from a reference pathway through KEGG orthologs, so not all of it need apply to this organism.
Class: Pathway map

## UDP-MurNAc biosynthesis, Fru-6P => UDP-MurNAc (module M00995, complete in this genome)
1) D-Fructose 6-phosphate => D-Glucosamine 6-phosphate. L-Glutamine + D-Fructose 6-phosphate <=> L-Glutamate + D-Glucosamine 6-phosphate (R00768, EC 2.6.1.16). Catalysed by glutamine---fructose-6-phosphate transaminase (isomerizing): MASE_13855, MASE_18535.
2) D-Glucosamine 6-phosphate => alpha-D-Glucosamine 1-phosphate. alpha-D-Glucosamine 1-phosphate <=> D-Glucosamine 6-phosphate (R02060, EC 5.4.2.10). Catalysed by phosphoglucosamine mutase: glmM (MASE_08690).
3) alpha-D-Glucosamine 1-phosphate => N-Acetyl-alpha-D-glucosamine 1-phosphate. Acetyl-CoA + alpha-D-Glucosamine 1-phosphate <=> CoA + N-Acetyl-alpha-D-glucosamine 1-phosphate (R05332, EC 2.3.1.157). Catalysed by bifunctional UDP-N-acetylglucosamine pyrophosphorylase / glucosamine-1-phosphate N-acetyltransferase: MASE_18550.
4) N-Acetyl-alpha-D-glucosamine 1-phosphate => UDP-N-acetyl-alpha-D-glucosamine. UTP + N-Acetyl-alpha-D-glucosamine 1-phosphate <=> Diphosphate + UDP-N-acetyl-alpha-D-glucosamine (R00416, EC 2.7.7.23). Catalysed by bifunctional UDP-N-acetylglucosamine pyrophosphorylase / glucosamine-1-phosphate N-acetyltransferase: MASE_18550.
5) UDP-N-acetyl-alpha-D-glucosamine => UDP-N-acetyl-3-(1-carboxyvinyl)-D-glucosamine. Phosphoenolpyruvate + UDP-N-acetyl-alpha-D-glucosamine <=> UDP-N-acetyl-3-(1-carboxyvinyl)-D-glucosamine + Orthophosphate (R00660, EC 2.5.1.7). Catalysed by UDP-N-acetylglucosamine 1-carboxyvinyltransferase: MASE_03430.
6) UDP-N-acetyl-3-(1-carboxyvinyl)-D-glucosamine => UDP-N-acetylmuramate. UDP-N-acetylmuramate + NAD+ <=> UDP-N-acetyl-3-(1-carboxyvinyl)-D-glucosamine + NADH + H+ (R03191, EC 1.3.1.98). Catalysed by UDP-N-acetylmuramate dehydrogenase: murB (MASE_16485). Alternatively: UDP-N-acetylmuramate + NADP+ <=> UDP-N-acetyl-3-(1-carboxyvinyl)-D-glucosamine + NADPH + H+ (R03192, EC 1.3.1.98). Catalysed by UDP-N-acetylmuramate dehydrogenase: murB.

## CMP-KDO biosynthesis, ribulose-5P => CMP-KDO (module M00063, complete in this genome)
1) D-Ribulose 5-phosphate => D-Arabinose 5-phosphate. D-Arabinose 5-phosphate <=> D-Ribulose 5-phosphate (R01530, EC 5.3.1.13). Catalysed by arabinose-5-phosphate isomerase: MASE_03390, MASE_16680.
2) D-Arabinose 5-phosphate => 3-Deoxy-D-manno-octulosonate 8-phosphate. 3-Deoxy-D-manno-octulosonate 8-phosphate + Orthophosphate <=> Phosphoenolpyruvate + D-Arabinose 5-phosphate + H2O (R03254, EC 2.5.1.55). Catalysed by 2-dehydro-3-deoxyphosphooctonate aldolase (KDO 8-P synthase): MASE_06900, MASE_16665.
3) 3-Deoxy-D-manno-octulosonate 8-phosphate => 3-Deoxy-D-manno-octulosonate. 3-Deoxy-D-manno-octulosonate 8-phosphate + H2O <=> 3-Deoxy-D-manno-octulosonate + Orthophosphate (R03350, EC 3.1.3.45). Catalysed by 3-deoxy-D-manno-octulosonate 8-phosphate phosphatase (KDO 8-P phosphatase): MASE_03385.
4) 3-Deoxy-D-manno-octulosonate => CMP-3-deoxy-D-manno-octulosonate. CTP + 3-Deoxy-D-manno-octulosonate <=> Diphosphate + CMP-3-deoxy-D-manno-octulosonate (R03351, EC 2.7.7.38). Catalysed by 3-deoxy-manno-octulosonate cytidylyltransferase (CMP-KDO synthetase): MASE_09015, MASE_16670.

## dTDP-L-Rha biosynthesis, Glc-1P => dTDP-L-Rha (module M00793, complete in this genome)
1) D-Glucose 1-phosphate => dTDP-glucose. dTTP + D-Glucose 1-phosphate <=> Diphosphate + dTDP-glucose (R02328, EC 2.7.7.24). Catalysed by glucose-1-phosphate thymidylyltransferase: MASE_16560.
2) dTDP-glucose => dTDP-4-oxo-6-deoxy-D-glucose. dTDP-glucose <=> dTDP-4-oxo-6-deoxy-D-glucose + H2O (R06513, EC 4.2.1.46). Catalysed by dTDP-glucose 4,6-dehydratase: MASE_16545.
3) dTDP-4-oxo-6-deoxy-D-glucose <=> dTDP-4-dehydro-beta-L-rhamnose (R06514, EC 5.1.3.13). Catalysed by dTDP-4-dehydrorhamnose 3,5-epimerase: MASE_16555.
4) dTDP-4-dehydro-beta-L-rhamnose => dTDP-L-rhamnose. dTDP-L-rhamnose + NADP+ <=> dTDP-4-dehydro-beta-L-rhamnose + NADPH + H+ (R02777, EC 1.1.1.133). Catalysed by dTDP-4-dehydrorhamnose reductase: MASE_16550.

## UDP-Glc biosynthesis, Glc => UDP-Glc (module M00549, complete in this genome)
1) alpha-D-Glucose => alpha-D-Glucose 6-phosphate. ATP + alpha-D-Glucose <=> ADP + alpha-D-Glucose 6-phosphate (R01786, EC 2.7.1.2). Catalysed by glucokinase: MASE_11175.
2) alpha-D-Glucose 6-phosphate => D-Glucose 1-phosphate. D-Glucose 1-phosphate <=> alpha-D-Glucose 6-phosphate (R00959, EC 5.4.2.2). Catalysed by phosphoglucomutase: MASE_06975.
3) D-Glucose 1-phosphate => UDP-glucose. UTP + D-Glucose 1-phosphate <=> Diphosphate + UDP-glucose (R00289, EC 2.7.7.9). Catalysed by UTP--glucose-1-phosphate uridylyltransferase: MASE_04340.

## UDP-Gal biosynthesis, Gal => UDP-Gal (module M00554, complete in this genome)
1) alpha-D-Galactose => alpha-D-Galactose 1-phosphate. ATP + alpha-D-Galactose <=> ADP + alpha-D-Galactose 1-phosphate (R01092, EC 2.7.1.6). Catalysed by galactokinase: MASE_00900.
2) alpha-D-Galactose 1-phosphate => UDP-alpha-D-galactose. UDP-glucose + alpha-D-Galactose 1-phosphate <=> D-Glucose 1-phosphate + UDP-alpha-D-galactose (R00955, EC 2.7.7.12). Catalysed by UDPglucose--hexose-1-phosphate uridylyltransferase: MASE_00895.

## GDP-L-Fuc biosynthesis, GDP-Man => GDP-L-Fuc (module M01016, complete in this genome)
1) GDP-mannose => GDP-4-dehydro-6-deoxy-D-mannose. GDP-mannose <=> GDP-4-dehydro-6-deoxy-D-mannose + H2O (R00888, EC 4.2.1.47). Catalysed by GDPmannose 4,6-dehydratase: MASE_16660.
2) GDP-4-dehydro-6-deoxy-D-mannose => GDP-L-fucose. GDP-L-fucose + NADP+ <=> GDP-4-dehydro-6-deoxy-D-mannose + NADPH + H+ (R05692, EC 1.1.1.271). Catalysed by GDP-L-fucose synthase: MASE_16590.

## UDP-GlcA/GalA biosynthesis, UDP-Glc => UDP-GlcA => UDP-GalA (module M00999, complete in this genome)
1) UDP-glucose => UDP-glucuronate. UDP-glucose + H2O + 2 NAD+ <=> UDP-glucuronate + 2 NADH + 2 H+ (R00286, EC 1.1.1.22). Catalysed by UDPglucose 6-dehydrogenase: MASE_16540.
2) UDP-glucuronate <=> UDP-D-galacturonate (R01385, EC 5.1.3.6). Catalysed by UDP-glucuronate 4-epimerase: MASE_13060.

## GDP-D-Rha4N biosynthesis, Fru-6P => GDP-D-Rha4N (module M01006, partly present)
1) D-Fructose 6-phosphate <=> D-Mannose 6-phosphate. Reaction R00772. No gene is listed for this step.
2) D-Mannose 6-phosphate <=> D-Mannose 1-phosphate (R01818, EC 5.4.2.8). Catalysed by phosphomannomutase: MASE_09065, MASE_16790.
3) D-Mannose 1-phosphate => GDP-mannose. GTP + D-Mannose 1-phosphate <=> Diphosphate + GDP-mannose (R00885, EC 2.7.7.13). Catalysed by mannose-1-phosphate guanylyltransferase: MASE_07330, MASE_16785.
4) GDP-mannose => GDP-4-dehydro-6-deoxy-D-mannose. Reaction R00888 (MASE_16660), as in step 1 of module M01016.
5) GDP-4-dehydro-6-deoxy-D-mannose => GDP-4-amino-4,6-dideoxy-alpha-D-mannose. Reaction R10460. No gene is listed for this step.

## Further reactions
- UDP-N-acetyl-alpha-D-glucosamine => UDP-2-acetamido-2,6-dideoxy-beta-L-arabino-hexos-4-ulose. UDP-N-acetyl-alpha-D-glucosamine <=> UDP-2-acetamido-2,6-dideoxy-beta-L-arabino-hexos-4-ulose + H2O (R09697, EC 4.2.1.115). Catalysed by UDP-N-acetylglucosamine 4,6-dehydratase: MASE_04775.
- Pseudaminic acid => CMP-pseudaminic acid. Pseudaminic acid + CTP <=> CMP-pseudaminic acid + Diphosphate (R09843, EC 2.7.7.81). Catalysed by pseudaminic acid cytidylyltransferase: MASE_04805.
- Sedoheptulose 7-phosphate <=> D-glycero-beta-D-manno-Heptose 7-phosphate (R05645, EC 5.3.1.28). Catalysed by D-sedoheptulose 7-phosphate isomerase: MASE_14720.
- Sedoheptulose 7-phosphate <=> D-glycero-alpha-D-manno-Heptose 7-phosphate (R09769, EC 5.3.1.28). Catalysed by D-sedoheptulose 7-phosphate isomerase: MASE_14720.
- 1,6-Anhydro-N-acetyl-beta-muramate => N-Acetylmuramic acid 6-phosphate. ATP + 1,6-Anhydro-N-acetyl-beta-muramate + H2O <=> ADP + N-Acetylmuramic acid 6-phosphate (R12755, EC 2.7.1.170). Catalysed by anhydro-N-acetylmuramic acid kinase: anmK (MASE_14915).
- UDP-N-acetyl-alpha-D-glucosamine <=> UDP-N-acetyl-D-mannosamine (R00420, EC 5.1.3.14). Catalysed by UDP-N-acetylglucosamine 2-epimerase (non-hydrolysing): MASE_13135.
- UDP-glucose <=> UDP-alpha-D-galactose (R00291, EC 5.1.3.2). Catalysed by UDP-glucose 4-epimerase: MASE_04285.
- D-Glucose 1-phosphate => ADP-glucose. ATP + D-Glucose 1-phosphate <=> Diphosphate + ADP-glucose (R00948, EC 2.7.7.27). Catalysed by glucose-1-phosphate adenylyltransferase: glgC (MASE_07595).
- D-Fructose => D-Fructose 6-phosphate. ATP + D-Fructose <=> ADP + D-Fructose 6-phosphate (R00760, EC 2.7.1.4). Catalysed by fructokinase: MASE_17705.

## Modules complete in this genome
- CMP-KDO biosynthesis, ribulose-5P => CMP-KDO (M00063)
- UDP-Glc biosynthesis, Glc => UDP-Glc (M00549)
- UDP-Gal biosynthesis, Gal => UDP-Gal (M00554)
- dTDP-L-Rha biosynthesis, Glc-1P => dTDP-L-Rha (M00793)
- UDP-GlcNAc biosynthesis, prokaryotes, Fru-6P => UDP-GlcNAc (M00909)
- UDP-MurNAc biosynthesis, Fru-6P => UDP-MurNAc (M00995)
- GDP-L-Fuc biosynthesis, GDP-Man => GDP-L-Fuc (M01016)
- UDP-GlcA/GalA biosynthesis, UDP-Glc => UDP-GlcA => UDP-GalA (M00999)
